ModelinRefCondition_orot (SystemsBioinformatics/cbmpy): Reactions with no subsystem
Organism: an organism or community that the file does not name
47 reactions.

1. BiomassLipid
   0.13211 Digalactosyl-diacylglycerol(n-C16) + 0.009757 Digalactosyl-diacylglycerol(n-C16_1) + 0.00226 Digalactosyl-diacylglycerol(n-C18_0) + 0.002953 Digalactosyl-diacylglycerol(n-C18_1) + 0.002953 Digalactosyl-diacylglycerol(n-C18_1) + 0.033727 Digalactosyl-diacylglycerol(n-C18_2) + 0.073361 Digalactosyl-diacylglycerol(n-C18_3) + 0.000963 Digalactosyl-diacylglycerol(n-C18_3) + 0.00398 Digalactosyl-diacylglycerol(n-C18_4) + 0.192938 1,2-Diacyl-3-beta-D-galactosyl-sn-glycerol (n-C16) + 0.01123 1,2-Diacyl-3-beta-D-galactosyl-sn-glycerol (n-C16_1) + 0.000497 1,2-Diacyl-3-beta-D-galactosyl-sn-glycerol (n-C18_0) + 0.004602 1,2-Diacyl-3-beta-D-galactosyl-sn-glycerol (n-C18_1) + 0.004602 1,2-Diacyl-3-beta-D-galactosyl-sn-glycerol (n-C18_1) + 0.061434 1,2-Diacyl-3-beta-D-galactosyl-sn-glycerol (n-C18_2) + 0.091587 1,2-Diacyl-3-beta-D-galactosyl-sn-glycerol (n-C18_3) + 0.00046 1,2-Diacyl-3-beta-D-galactosyl-sn-glycerol (n-C18_3) + 0.002761 1,2-Diacyl-3-beta-D-galactosyl-sn-glycerol (n-C18_4) + 0.05087 Phosphatidylglycerol (dihexadecanoyl, n-C16_0) + 0.000867 Phosphatidylglycerol (dihexadec-9-enoyl, n-C16_1) + 0.001744 Phosphatidylglycerol (dioctadecanoyl, n-C18_0) + 0.003246 Phosphatidylglycerol (dioctadec-9-enoyl, n-C18_1) + 0.003246 Phosphatidylglycerol (dioctadec-enoyl, n-C18_1) + 0.032967 Phosphatidylglycerol (dioctadec-9-12-dienoyl, n-C18_2) + 6e-06 Phosphatidylglycerol (dioctadec-6-9-12-trienoyl, n-C18_3) + 0.008236 Phosphatidylglycerol (dioctadec-9-12-15-trienoyl, n-C18_3) + 6e-06 Phosphatidylglycerol (dioctadec-6-9-12-15-tetraenoyl, n-C18_4) + 0.151958 Sulfoquinovosyldiacylglycerol (n-C16_0) + 0.017555 Sulfoquinovosyldiacylglycerol (n-C16_1) + 0.003336 Sulfoquinovosyldiacylglycerol (n-C18_0) + 0.01952 Sulfoquinovosyldiacylglycerol (n-C18_1) + 0.01952 Sulfoquinovosyldiacylglycerol (n-C18_1) + 0.051887 Sulfoquinovosyldiacylglycerol (n-C18_2) + 0.001606 Sulfoquinovosyldiacylglycerol (n-C18_3) + 0.002224 Sulfoquinovosyldiacylglycerol (n-C18_3) + 6e-06 Sulfoquinovosyldiacylglycerol (n-C18_4) => Biomass Lipid  (cytosol)

2. BiomassMixo
   4.60008 Biomass Protein [cytosol] + 0.100827 Biomass DNA [cytosol] + 0.530238 Biomass RNA [cytosol] + 0.025228 Biomass Peptidoglycan [periplasm] + 0.025228 Biomass LPS [cytosol] + 0.157195 Biomass Lipid [cytosol] + 0.0684302 Biomass Soluble Pool [cytosol] + 0.232742 Biomass Ion [cytosol] + 0.0109472 Biomass Pigment [cytosol] + 16.8801 ATP [cytosol] + 12.28 H2O [cytosol] => 16.8801 ADP [cytosol] + 16.8801 H+ [cytosol] + 16.8725 Phosphate [cytosol]

3. BiomassHetero
   4.60008 Biomass Protein [cytosol] + 0.100827 Biomass DNA [cytosol] + 0.530238 Biomass RNA [cytosol] + 0.025228 Biomass Peptidoglycan [periplasm] + 0.025228 Biomass LPS [cytosol] + 0.157195 Biomass Lipid [cytosol] + 0.0684302 Biomass Soluble Pool [cytosol] + 0.232742 Biomass Ion [cytosol] + 0.0109472 Biomass Pigment [cytosol] + 17.7001 ATP [cytosol] + 13.1 H2O [cytosol] => 17.7001 ADP [cytosol] + 17.7001 H+ [cytosol] + 17.6925 Phosphate [cytosol]

4. BiomassAuto
   4.60008 Biomass Protein [cytosol] + 0.100827 Biomass DNA [cytosol] + 0.530238 Biomass RNA [cytosol] + 0.025228 Biomass Peptidoglycan [periplasm] + 0.025228 Biomass LPS [cytosol] + 0.157195 Biomass Lipid [cytosol] + 0.0684302 Biomass Soluble Pool [cytosol] + 0.232742 Biomass Ion [cytosol] + 0.0109472 Biomass Pigment [cytosol] + 0.21031 Biomass Glycogen [cytosol] + 31.8401 ATP [cytosol] + 27.24 H2O [cytosol] => 31.8401 ADP [cytosol] + 31.8401 H+ [cytosol] + 31.8325 Phosphate [cytosol]

5. BiomassGlycogen
   Glycogen => Biomass Glycogen  (cytosol)

6. DNA (cytosine-5-)-methyltransferase (DNAMT_syn)
   S-Adenosyl-L-methionine + DNA => H+ + S-Adenosyl-L-homocysteine + DNA 5-methylcytosine  (cytosol)

7. hydroxypyruvate reductase (NADH) (HPYRR2_syn)
   H+ + NADH + Hydroxypyruvate => NAD+ + (R)-Glycerate  (cytosol)

8. aldehyde dehydrogenase (acetaldehyde, NAD) (ALDD2xr)
   NAD+ + H2O + Acetaldehyde <=> 2 H+ + NADH + Acetate  (cytosol)

9. ornithine transacetylase reversible (ORNTACr)
   L-Glutamate + N2-Acetyl-L-ornithine <=> N-Acetyl-L-glutamate + Ornithine  (cytosol)

10. MNXR6118
   dTDPglucose <=> dTDPgalactose  (cytosol)

11. MNXR33817
   CTP + D-Glucose 1-phosphate + H+ => CDPglucose + Diphosphate  (cytosol)

12. acetohydroxy acid isomeroreductase (KARA1i)
   H+ + NADPH + (S)-2-Acetolactate => NADP+ + (R)-2,3-Dihydroxy-3-methylbutanoate  (cytosol)

13. acetyl-CoA carboxylase, reversible reaction (ACCOACr)
   ATP + Acetyl-CoA + Bicarbonate <=> ADP + H+ + Malonyl-CoA + Phosphate  (cytosol)

14. BiomassSolubleP
   0.309673 Chlorophyll a + 0.0032588 5-Methyltetrahydrofolate + 0.000782257 Undecaprenyl diphosphate + 0.0985574 Spermidine + 0.0240303 Phylloquinone + 0.00143602 Succinyl-CoA + 0.00326318 5,10-Methylenetetrahydrofolate + 0.0032588 Reduced glutathione + 0.0032588 Heme O + 0.0032588 Heme A + 0.00326362 Protoheme + 0.00326318 FAD + 0.0032588 S-Adenosyl-L-methionine + 0.000652738 NADH + 0.0261098 NAD+ + 0.0048955 NADPH + 0.00163188 NADP+ + 0.00407715 Acetyl-CoA + 0.000456918 Malonyl-CoA + 0.00244775 CoA + 0.00326362 Riboflavin + 0.0032588 Adenosylcobalamin + 0.486189 Putrescine + 0.0032588 10-Formyltetrahydrofolate + 0.00326362 5,6,7,8-Tetrahydrofolate + 0.0032588 chorismate => Biomass Soluble Pool  (cytosol)

15. B-ketotiolase (BKTIO_syn)
   2 Acetyl-CoA => Acetoacetyl-CoA + CoA  (cytosol)

16. thiamine-phosphate kinase (TMPKr)
   ATP + Thiamin monophosphate <=> ADP + Thiamine diphosphate  (cytosol)

17. MNXR7081
   5-Guanidino-2-oxopentanoate => 4-Guanidinobutanal + CO2  (cytosol)

18. 1-(5-phosphoribosyl)-5-[(5-phosphoribosylamino)methylideneamino)imidazole-4-carboxamide isomerase (irreversible) (PRMICIi)
   1-(5-Phosphoribosyl)-5-[(5-phosphoribosylamino)methylideneamino]imidazole-4-carboxamide => 5-[(5-phospho-1-deoxyribulos-1-ylamino)methylideneamino]-1-(5-phosphoribosyl)imidazole-4-carboxamide  (cytosol)

19. ferredoxin_thioredoxin reductase (FTR), EC 1.8.7.2
   2 H+ + 2 Reduced ferredoxin + Oxidized thioredoxin => 2 Oxidized ferredoxin + Reduced thioredoxin  (cytosol)

20. 23BDD
   R-Acetoin + NADPH + H+ <=> NADP+ + butane-2,3-diol  (cytosol)

21. ketol-acid reductoisomerase (2-Aceto-2-hydroxybutanoate) (KARA2i)
   H+ + NADPH + (S)-2-Aceto-2-hydroxybutanoate => NADP+ + (R)-2,3-Dihydroxy-3-methylpentanoate  (cytosol)

22. MNXR15637
   5,10-Methenyltetrahydrofolate + N1-(5-Phospho-D-ribosyl)glycinamide + H2O => 2 H+ + 5,6,7,8-Tetrahydrofolate + N2-Formyl-N1-(5-phospho-D-ribosyl)glycinamide  (cytosol)

23. MNXR33992
   H2O + L-Glutamate + H+ + 2,3,4,5-Tetrahydrodipicolinate => LL-2,6-Diaminoheptanedioate + 2-Oxoglutarate  (cytosol)

24. ACONT1
   Citrate <=> H2O + cis-Aconitate  (cytosol)

25. ACONT2
   cis-Aconitate + H2O <=> Isocitrate  (cytosol)

26. shikimate dehydrogenase (SHK3D)
   H+ + NADPH + 3-Dehydroshikimate => NADP+ + Shikimate  (cytosol)

27. Glycolate oxidase (nadh) (GLYCTO_syn)
   NAD+ + Glycolate => H+ + NADH + Glyoxylate  (cytosol)

28. serine-glyoxilate aminotransferase(2) (SPT_syn2)
   L-Alanine + Glyoxylate <=> Pyruvate + Glycine  (cytosol)

29. BiomassProtein
   0.0849442 L-Alanine + 0.050423 L-Arginine + 0.0405602 L-Asparagine + 0.050323 L-Aspartate + 0.00996374 L-Cysteine + 0.0556556 L-Glutamine + 0.0605881 L-Glutamate + 0.0738726 Glycine + 0.018619 L-Histidine + 0.0628011 L-Isoleucine + 0.114131 L-Leucine + 0.0418688 L-Lysine + 0.0196255 L-Methionine + 0.040158 L-Phenylalanine + 0.0513274 L-Proline + 0.0580707 L-Serine + 0.0549512 L-Threonine + 0.0154991 L-Tryptophan + 0.0291865 L-Tyrosine + 0.0674315 L-Valine + 4.32 ATP + 4.32 H2O => 4.32 ADP + 4.32 Phosphate + 4.32 H+ + Biomass Protein  (cytosol)

30. L-alanine dehydrogenase (ALAD_syn)
   H+ + NADH + Pyruvate + Ammonium => NAD+ + H2O + L-Alanine  (cytosol)

31. Acetyl-CoA ACP transacylase (ACOATA_syn)
   acyl carrier protein + Acetyl-CoA <=> CoA + Acetyl-ACP  (cytosol)

32. Glucose-6-phosphate isomerase (2) (PGI2)
   D-Glucose 6-phosphate <=> D-Fructose 6-phosphate  (cytosol)

33. protochlorophyllide oxidoreductase (POR)
   H+ + NADPH + Protochlorophyllide => NADP+ + Chlorophyllide a  (cytosol)

34. BiomassIon
   0.726986 potassium + 0.0488094 Ammonium + 0.0325395 magnesium + 0.0193863 Calcium + 0.0292857 Fe2+ + 0.0292857 Fe3+ + 0.0129242 Cu2+ + 0.0130144 Mn2+ + 0.0130157 Molybdate + 0.0130157 Co2+ + 0.0129242 Zinc + 0.0162712 Sulfate + 0.0162712 Phosphate + 0.0162712 Sodium => Biomass Ion  (cytosol)

35. dihydoorotic acid dehydrogenase (DHORD)
   O2 + (S)-Dihydroorotate <=> Hydrogen peroxide + Orotate  (cytosol)

36. threonine-phosphate synthase (THRPS)
   ATP + L-Threonine => ADP + H+ + L-Threonine O-3-phosphate  (cytosol)

37. 3-phosphoshikimate 1-carboxyvinyltransferase, irreversible (PSCVTi)
   Phosphoenolpyruvate + Shikimate 5-phosphate => Phosphate + 5-O-(1-Carboxyvinyl)-3-phosphoshikimate  (cytosol)

38. BiomassDNA
   0.260952 dATP + 0.23825 dCTP + 0.238944 dGTP + 0.261854 dTTP + 3.36 ATP + 3.36 H2O => 3.36 ADP + 3.36 Phosphate + 3.36 H+ + Diphosphate + Biomass DNA  (cytosol)

39. L-Arginine deiminase (ARGD)
   H2O + L-Arginine => Ammonium + L-Citrulline  (cytosol)

40. BiomassRNA
   2.66686 ATP + 0.259035 UTP + 0.234046 CTP + 0.250058 GTP + 2.41 H2O => 2.41 ADP + 2.41 Phosphate + 2.41 H+ + Diphosphate + Biomass RNA  (cytosol)

41. O-Acetyl-L-homoserine acetate-lyase (adding methanethiol) (METACH)
   Hydrogen sulfide + O Acetyl L homoserine => H+ + Acetate + L-Homocysteine  (cytosol)

42. BiomassLPS
   Lipid A Disaccharide => Biomass LPS  (cytosol)

43. 3-hydroxyisobutyrate dehydrogenase (HIBD_syn)
   NAD+ + 3-Hydroxy-2-methylpropanoate => H+ + NADH + (S)-Methylmalonate semialdehyde  (cytosol)

44. BiomassPigment
   0.147453 gamma-Carotene + 0.31261 beta-Carotene + 0.265419 Zeaxanthin + 0.230031 Echinenone + 0.00132253 gamma-Tocopherol + 0.0240463 alpha-Tocopherol + 0.0204399 delta-Tocopherol + 0.00132253 beta-Tocopherol => Biomass Pigment  (cytosol)

45. deoxyadenylate kinase (ADK_syn)
   ATP + dAMP <=> ADP + dADP  (cytosol)

46. glyceraldehyde-3-phosphate dehydrogenase (GAPDi)
   NAD+ + Phosphate + Glyceraldehyde 3-phosphate => H+ + NADH + 3-Phospho-D-glyceroyl phosphate  (cytosol)

47. dethiobiotin synthase (DBTSr)
   ATP + CO2 + 7,8-Diaminononanoate <=> ADP + 3 H+ + Phosphate + Dethiobiotin  (cytosol)